One subsystem of BPE_RA11 (Devlin-Moyer/macaw), a genome-scale metabolic model of an organism or community that the file does not name: 5 reactions and 6 genes.

- 2-oxoglutarate + L-glutamine + 2 H+ + 2 Reduced-ferredoxins => 2 L-glutamate + 2 Oxidized-ferredoxins in the system. glutamate synthase;glutamate synthase (ferredoxin) (EC 1.4.7.1), encoded by BP3521.
- hydrogencarbonate + phosphoenolpyruvate => oxaloacetate + phosphate in the system. phosphoenolpyruvate carboxylase (EC 4.1.1.31), encoded by BP0215.
- acetyl-CoA + oxaloacetate + H2O => citrate + CoA + H+ in the system. citrate synthase; (EC 2.3.3.16, 2.3.3.1), encoded by BP2358.
- citrate <=> cis-aconitate + H2O in the system. aconitase;citrate hydro-lyase (cis-aconitate-forming);aconitate hydratase;citrate dehydratase;Cytoplasmic aconitate hydratase, encoded by BP2014 or BP2021 or BP2369.
- cis-aconitate + H2O <=> D-threo-isocitrate in the system. aconitate hydratase;D-threo-isocitrate hydro-lyase (cis-aconitate-forming);aconitase, encoded by BP2014 or BP2021.

Subsystem: L-glutamine biosynthesis III